CP012830 (sDiegoMart/coralme): Fatty acid activation
Organism: an organism or community that the file does not name
3 reactions and 5 genes.
The model file names no subsystems; reactions are grouped by the subsystem or pathway that their identifiers have in BiGG, VMH, KEGG or MetaCyc, so a group may be only a fragment of its pathway.

1. Fatty acid  CoA ligase  hexadecanoate (FACOAL160), EC 6.2.1.3, 6.2.1.-
   ATP + CoA + Hexadecanoate (n-C16:0) => AMP + Diphosphate + Palmitoyl-CoA (n-C16:0CoA)  (cytosol)
   Genes: G_PA14_21370 or G_PA14_21340 or G_PA14_31470 or G_PA14_13110 or G_PA14_43610

2. Fatty acid  CoA ligase  hexadecenoate (FACOAL161), EC 6.2.1.-, 6.2.1.3
   ATP + CoA + Hexadecenoate (n-C16:1) => AMP + Diphosphate + Hexadecenoyl-CoA (n-C16:1CoA)  (cytosol)
   Genes: G_PA14_21370 or G_PA14_21340 or G_PA14_31470 or G_PA14_13110 or G_PA14_43610

3. Fatty acid  CoA ligase  octadecenoate (FACOAL181), EC 6.2.1.-, 6.2.1.3
   ATP + CoA + Octadecenoate (n-C18:1) => AMP + Diphosphate + Octadecenoyl-CoA (n-C18:1CoA)  (cytosol)
   Genes: G_PA14_21370 or G_PA14_21340 or G_PA14_31470 or G_PA14_13110 or G_PA14_43610